KBase model GCF_000015125.1: Amino sugar and nucleotide sugar metabolism
Organism: Chlorobium phaeobacteroides DSM 266
11 reactions and 12 genes.
The model file names no subsystems; reactions are grouped by the subsystem or pathway that their identifiers have in BiGG, VMH, KEGG or MetaCyc, so a group may be only a fragment of its pathway.

- NADP + UDP-MurNAc <=> NADPH + H+ + UDP-N-acetylglucosamine enolpyruvate in the cytosol. UDP-N-acetylmuramate:NADP+ oxidoreductase (EC 1.1.1.158, 1.3.1.98), encoded by CPHA266_RS06460. KEGG R03192.
- UDP-N-acetylglucosamine + Phosphoenolpyruvate <=> Phosphate + UDP-N-acetylglucosamine enolpyruvate in the cytosol. Phosphoenolpyruvate:UDP-N-acetyl-D-glucosamine 1-carboxyvinyl-transferase (EC 2.5.1.7), encoded by CPHA266_RS04195. KEGG R00660.
- H2O + Chitobiose => 2 N-Acetyl-D-glucosamine in the cytosol. chitobiose N-acetylglucosaminohydrolase (EC 3.2.1.52), encoded by CPHA266_RS13355 and CPHA266_RS12945. KEGG R00022.
- Acetyl-CoA + D-Glucosamine1-phosphate => CoA + H+ + N-Acetyl-D-glucosamine1-phosphate in the cytosol. Acetyl-CoA:D-glucosamine-1-phosphate N-acetyltransferase (EC 2.3.1.157), encoded by CPHA266_RS01945. KEGG R05332.
- UTP + N-Acetyl-D-glucosamine1-phosphate <=> PPi + UDP-N-acetylglucosamine in the cytosol. UTP:N-acetyl-alpha-D-glucosamine-1-phosphate uridylyltransferase (EC 2.7.7.23), encoded by CPHA266_RS01945. KEGG R00416.
- H2O + UDP-N-acetylglucosamine => UDP + N-Acetyl-D-mannosamine in the cytosol. UDP-N-acetyl-D-glucosamine 2-epimerase (EC 3.2.1.183, 5.1.3.14), encoded by CPHA266_RS13235. KEGG R00414.
- H2O + Phosphoenolpyruvate + N-Acetyl-D-mannosamine => Phosphate + Neu5Ac in the cytosol. phosphoenolpyruvate:N-acetyl-D-mannosamine C-(1-carboxyvinyl)transferase (phosphate-hydrolysing, 2-carboxy-2-oxoethyl-forming) (EC 2.5.1.56, 4.1.3.19), encoded by CPHA266_RS06140. KEGG R01804.
- CTP + Neu5Ac => PPi + H+ + CMP-N-acetylneuraminate in the cytosol. CTP:N-acetylneuraminate cytidylyltransferase (EC 2.7.7.43), encoded by CPHA266_RS07805. KEGG R01117.
- UDP-N-acetylglucosamine <=> UDP-N-acetyl-D-galactosamine in the cytosol. UDP-N-acetyl-D-glucosamine 4-epimerase (EC 5.1.3.2, 5.1.3.7), encoded by CPHA266_RS09010 and CPHA266_RS10355 and CPHA266_RS13550. KEGG R00418.
- UDP-N-acetylglucosamine <=> UDP-N-acetyl-D-mannosamine in the cytosol. UDP-N-acetyl-D-glucosamine 2-epimerase (EC 5.1.3.14), encoded by CPHA266_RS13235. KEGG R00420.
- D-Glucosamine1-phosphate <=> D-Glucosamine phosphate in the cytosol. D-Glucosamine 1-phosphate 1,6-phosphomutase (EC 5.4.2.10), encoded by CPHA266_RS01995. KEGG R02060.